Fatty acid biosynthesis in Mycobacterium tuberculosis K
Subsystem of 1249615.4 (emmamglass/PATHGENN), a genome-scale metabolic model of Mycobacterium tuberculosis K. It holds 44 reactions and 39 genes.
The model file names no subsystems; reactions are grouped by the subsystem or pathway that their identifiers have in BiGG, VMH, KEGG or MetaCyc, so a group may be only a fragment of its pathway.
Identifiers like cthm:CFE_0983 are KEGG genes, often of other species, which seem to stand in for this genome's matching genes.

reaction | equation | compartment | EC | gene rule | PMID
rxn31257_c: (3R)-3-Hydroxypalmitoyl-[acyl-carrier-protein]:NADP+ oxidoreductase | NADP + 2 H+ + R-3-hydroxypalmitoyl-acyl-carrierprotein- <=> NADPH + 3-oxohexadecanoyl-acp | cytosol | 1.1.1.100, 2.3.1.85, 2.3.1.86 | cthm:CFE_0983 or mtu:Rv0769 or sclf:BB341_01470 or dwd:DSCW_59060 or mtu:Rv0242c or mtur:CFBS_2674 or asd:AS9A_3620 or amd:AMED_4941 or cohn:KCTCHS21_61360 or brw:GOP56_10450 or dwd:DSCW_59070 or sma:SAVERM_7259 or zpr:ZPR_2616 or mtu:Rv1350 | -
rxn31276_c: 3-oxoacyl-[acyl-carrier-protein] synthase | Myristoyl-ACP + Malonyl-acyl-carrierprotein- <=> CO2 + 3-oxohexadecanoyl-acp + ACP | cytosol | 2.3.1.179, 2.3.1.180, 2.3.1.41 | msm:MSMEG_1204 or mtur:CFBS_2674 or asd:AS9A_3620 or mtuc:J113_02880 or pfla:Pflav_056890 | -
rxn38482_c: 3-oxo-hexanoyl-[acyl-carrier protein] synthase | Butyryl-ACP + Malonyl-acyl-carrierprotein- <=> CO2 + 3-Oxohexanoyl-[acp] + ACP | cytosol | 2.3.1.179, 2.3.1.180, 2.3.1.41 | msm:MSMEG_1204 or mtur:CFBS_2674 or asd:AS9A_3620 or mtuc:J113_02880 or pfla:Pflav_056890 | -
rxn38484_c: 3-Hydroxyhexanoyl-[Acyl-Carrier Protein] Reductase | D-3-Hydroxyhexanoyl-[acp] + NADP <=> 3-Oxohexanoyl-[acp] + NADPH | cytosol | 1.1.1.100, 2.3.1.85, 2.3.1.86 | cthm:CFE_0983 or mtu:Rv0769 or sclf:BB341_01470 or dwd:DSCW_59060 or mtu:Rv0242c or mtur:CFBS_2674 or asd:AS9A_3620 or amd:AMED_4941 or cohn:KCTCHS21_61360 or brw:GOP56_10450 or dwd:DSCW_59070 or sma:SAVERM_7259 or zpr:ZPR_2616 or mtu:Rv1350 | -
rxn38486_c: 3-oxo-decanoyl-[acyl-carrier protein] synthase | Octanoyl-ACP + Malonyl-acyl-carrierprotein- <=> CO2 + 3-oxodecanoyl-acp + ACP | cytosol | 2.3.1.179, 2.3.1.180, 2.3.1.41 | msm:MSMEG_1204 or mtur:CFBS_2674 or asd:AS9A_3620 or mtuc:J113_02880 or pfla:Pflav_056890 | -
rxn31255_c: (3R)-3-Hydroxydecanoyl-[acyl-carrier-protein]:NADP+ oxidoreductase | (R)-3-Hydroxydecanoyl-[acyl-carrier protein] + NADP <=> 3-oxodecanoyl-acp + NADPH + H+ | cytosol | 1.1.1.100, 2.3.1.85, 2.3.1.86 | cthm:CFE_0983 or mtu:Rv0769 or sclf:BB341_01470 or dwd:DSCW_59060 or mtu:Rv0242c or mtur:CFBS_2674 or asd:AS9A_3620 or amd:AMED_4941 or cohn:KCTCHS21_61360 or brw:GOP56_10450 or dwd:DSCW_59070 or sma:SAVERM_7259 or zpr:ZPR_2616 or mtu:Rv1350 | -
rxn38490_c: Beta-Ketoacyl-Acp Synthetase | Dodecanoyl-ACP + Malonyl-acyl-carrierprotein- <=> CO2 + 3-oxotetradecanoyl-acp + ACP | cytosol | 2.3.1.179, 2.3.1.180, 2.3.1.41 | msm:MSMEG_1204 or mtur:CFBS_2674 or asd:AS9A_3620 or mtuc:J113_02880 or pfla:Pflav_056890 | -
rxn38492_c: 3-Oxo-Meristoyl-[Acyl-Carrier Protein] Reductase | HMA + NADP <=> 3-oxotetradecanoyl-acp + NADPH | cytosol | 1.1.1.100, 2.3.1.85, 2.3.1.86 | cthm:CFE_0983 or mtu:Rv0769 or sclf:BB341_01470 or dwd:DSCW_59060 or mtu:Rv0242c or mtur:CFBS_2674 or asd:AS9A_3620 or amd:AMED_4941 or cohn:KCTCHS21_61360 or brw:GOP56_10450 or dwd:DSCW_59070 or sma:SAVERM_7259 or zpr:ZPR_2616 or mtu:Rv1350 | -
rxn38485_c: 3-oxo-octanoyl-[acyl-carrier protein] synthase | Hexanoyl-ACP + H+ + Malonyl-acyl-carrierprotein- <=> CO2 + 3-oxooctanoyl-acp + ACP | cytosol | 2.3.1.179, 2.3.1.180, 2.3.1.41 | msm:MSMEG_1204 or mtur:CFBS_2674 or asd:AS9A_3620 or mtuc:J113_02880 or pfla:Pflav_056890 | -
rxn31256_c: (3R)-3-Hydroxyoctanoyl-[acyl-carrier-protein]:NADP+ oxidoreductase | (R)-3-Hydroxyoctanoyl-[acyl-carrier protein] + NADP <=> 3-oxooctanoyl-acp + NADPH + H+ | cytosol | 1.1.1.100, 2.3.1.85, 2.3.1.86 | cthm:CFE_0983 or mtu:Rv0769 or sclf:BB341_01470 or dwd:DSCW_59060 or mtu:Rv0242c or mtur:CFBS_2674 or asd:AS9A_3620 or amd:AMED_4941 or cohn:KCTCHS21_61360 or brw:GOP56_10450 or dwd:DSCW_59070 or sma:SAVERM_7259 or zpr:ZPR_2616 or mtu:Rv1350 | -
rxn37965_c: Acetoacetyl-[Acyl-Carrier Protein] Synthase | Acetyl-ACP + Malonyl-acyl-carrierprotein- <=> CO2 + Acetoacetyl-ACP + ACP | cytosol | 2.3.1.179, 2.3.1.180, 2.3.1.41 | msm:MSMEG_1204 or mtur:CFBS_2674 or asd:AS9A_3620 or mtuc:J113_02880 or pfla:Pflav_056890 | -
rxn31254_c: (3R)-3-Hydroxybutanoyl-[acyl-carrier protein]:NADP+ oxidoreductase | (R)-3-Hydroxybutanoyl-[acyl-carrier protein] + NADP <=> Acetoacetyl-ACP + NADPH | cytosol | 1.1.1.100, 2.3.1.85, 2.3.1.86 | cthm:CFE_0983 or mtu:Rv0769 or sclf:BB341_01470 or dwd:DSCW_59060 or mtu:Rv0242c or mtur:CFBS_2674 or asd:AS9A_3620 or amd:AMED_4941 or cohn:KCTCHS21_61360 or brw:GOP56_10450 or dwd:DSCW_59070 or sma:SAVERM_7259 or zpr:ZPR_2616 or mtu:Rv1350 | -
rxn38487_c: 3-oxo-dodecanoyl-[acyl-carrier protein] synthase | Decanoyl-ACP + Malonyl-acyl-carrierprotein- <=> CO2 + 3-oxododecanoyl-acp + ACP | cytosol | 2.3.1.179, 2.3.1.180, 2.3.1.41 | msm:MSMEG_1204 or mtur:CFBS_2674 or asd:AS9A_3620 or mtuc:J113_02880 or pfla:Pflav_056890 | -
rxn38489_c: 3-Oxo-Dodecanoyl-[Acyl-Carrier Protein] Reductase | D-3-Hydroxydodecanoyl-[acp] + NADP <=> 3-oxododecanoyl-acp + NADPH | cytosol | 1.1.1.100, 2.3.1.85, 2.3.1.86 | cthm:CFE_0983 or mtu:Rv0769 or sclf:BB341_01470 or dwd:DSCW_59060 or mtu:Rv0242c or mtur:CFBS_2674 or asd:AS9A_3620 or amd:AMED_4941 or cohn:KCTCHS21_61360 or brw:GOP56_10450 or dwd:DSCW_59070 or sma:SAVERM_7259 or zpr:ZPR_2616 or mtu:Rv1350 | -
rxn30096_c: 3-Oxoacyl-[Acyl-Carrier-Protein] Synthase Homolog | hexadecanoyl-acp + H+ + Malonyl-acyl-carrierprotein- <=> 3-Oxostearoyl-[acp] + CO2 + ACP | cytosol | 2.3.1.-, 2.3.1.179, 2.3.1.41 | msm:MSMEG_1204 or mtur:CFBS_2674 or asd:AS9A_3620 or mtuc:J113_02880 or pfla:Pflav_056890 | -
rxn30156_c: FabD | H+ + Malonyl-CoA + ACP <=> CoA + Malonyl-acyl-carrierprotein- | cytosol | 2.3.1.39, 2.3.1.85, 2.3.1.86 | mtur:CFBS_2674 or mtu:Rv2243 or asd:AS9A_3620 or mtu:Rv0649 | -
rxn31225_c: 3-oxoacyl-[acyl-carrier-protein] synthase III, beta-ketoacyl-ACP synthase III / 3-ketoacyl-acyl carrier protein synthase III (KAS III) | Acetyl-CoA + ACP <=> CoA + Acetyl-ACP | cytosol | 2.3.1.179, 2.3.1.180, 2.3.1.38 | mtur:CFBS_2674 or asd:AS9A_3620 | -
rxn34727_c: Fatty-Acyl-Acp Hydrolase (N-C8:0) | H2O + Octanoyl-ACP <=> octanoate + H+ + ACP | cytosol | 3.1.2.-, 3.1.2.14 | taz:TREAZ_2032 or ral:Rumal_2801 | -
rxn34719_c: Fatty-Acyl-Acp Hydrolase (N-C10:0) | H2O + Decanoyl-ACP <=> Decanoate + H+ + ACP | cytosol | 3.1.2.-, 3.1.2.14 | taz:TREAZ_2032 or ral:Rumal_2801 | -
rxn37968_c: 3.1.2.21-RXN | H2O + Dodecanoyl-ACP <=> ddca + H+ + ACP | cytosol | 3.1.2.14, 3.1.2.21 | taz:TREAZ_2032 or ral:Rumal_2801 | -
rxn06033_c: Oleoyl-[acyl-carrier-protein] hydrolase | H2O + hexadecanoyl-acp <=> Palmitate + ACP | cytosol | 2.3.1.85, 3.1.2.14 | - | -
rxn37337_c: Acyl-Coenzyme A Ligase | Palmitate + ATP + CoA => PPi + AMP + H+ + Palmitoyl-CoA | cytosol | 6.2.1.3 | fre:Franean1_2941 or pus:CKA81_12605 or pset:THL1_3625 or nno:NONO_c38320 or mtv:RVBD_1550 or bli:BL01325 or kal:KALB_7698 or mpa:MAP_3601 or mva:Mvan_0943 or mtue:J114_08320 or mtv:RVBD_0214 or mte:CCDC5079_2023 | -
rxn31323_c: Fatty-Acid Synthase | (R)-3-Hydroxyoctanoyl-[acyl-carrier protein] <=> (2E)-Octenoyl-[acp] + H2O | cytosol | 2.3.1.85, 2.3.1.86, 4.2.1.58 | ote:Oter_4016 or mtur:CFBS_2674 or asd:AS9A_3620 | -
rxn25746_c: Trans Oct-2-Enoyl-[Acp] Reductase | NAD + Octanoyl-ACP <=> NADH + H+ + (2E)-Octenoyl-[acp] | cytosol | 1.3.1.9, 2.3.1.86 | mtur:CFBS_2674 or caba:SBC2_30110 or asd:AS9A_3620 | -
rxn34718_c: Enoyl-[Acyl-Carrier-Protein] Reductase (Nadph) (N-C8:0) | NADPH + H+ + (2E)-Octenoyl-[acp] <=> NADP + Octanoyl-ACP | cytosol | 1.3.1.10, 1.3.1.39, 2.3.1.85 | caba:SBC2_30110 | -
rxn31322_c: Fatty-Acid Synthase | D-3-Hydroxyhexanoyl-[acp] <=> (2E)-Hexenoyl-[acp] + H2O | cytosol | 2.3.1.85, 2.3.1.86, 4.2.1.58 | ote:Oter_4016 or mtur:CFBS_2674 or asd:AS9A_3620 | -
rxn25745_c: Trans Hex-2-Enoyl-[Acp]-Reductase | NAD + Hexanoyl-ACP <=> NADH + H+ + (2E)-Hexenoyl-[acp] | cytosol | 1.3.1.9, 2.3.1.86 | mtur:CFBS_2674 or caba:SBC2_30110 or asd:AS9A_3620 | -
rxn34717_c: Enoyl-[Acyl-Carrier-Protein] Reductase (Nadph) (N-C6:0) | NADPH + H+ + (2E)-Hexenoyl-[acp] <=> NADP + Hexanoyl-ACP | cytosol | 1.3.1.10, 1.3.1.39, 2.3.1.85 | caba:SBC2_30110 | -
rxn31324_c: Fatty-Acid Synthase | (R)-3-Hydroxydecanoyl-[acyl-carrier protein] <=> (2E)-Decenoyl-[acp] + H2O + H+ | cytosol | 2.3.1.85, 2.3.1.86, 4.2.1.58 | ote:Oter_4016 or mtur:CFBS_2674 or asd:AS9A_3620 | -
rxn31272_c: 2enoyl-acp reductase (c10:0) | NAD + Decanoyl-ACP <=> NADH + 2 H+ + (2E)-Decenoyl-[acp] | cytosol | 1.3.1.9, 2.3.1.86 | mtur:CFBS_2674 or caba:SBC2_30110 or asd:AS9A_3620 | -
rxn34709_c: Enoyl-[Acyl-Carrier-Protein] Reductase (Nadph) (N-C10:0) | NADPH + 2 H+ + (2E)-Decenoyl-[acp] <=> NADP + Decanoyl-ACP | cytosol | 1.3.1.10, 2.3.1.85 | caba:SBC2_30110 | -
rxn31321_c: Crotonoyl-[Acyl-Carrier-Protein] Hydratase | (R)-3-Hydroxybutanoyl-[acyl-carrier protein] <=> But-2-enoyl-[acyl-carrier protein] + H2O | cytosol | 4.2.1.58 | ote:Oter_4016 or mtur:CFBS_2674 or asd:AS9A_3620 | -
rxn31253_c: 2enoyl-acp reductase (c4:0) | NAD + Butyryl-ACP <=> NADH + 2 H+ + But-2-enoyl-[acyl-carrier protein] | cytosol | 1.3.1.9, 2.3.1.86 | mtur:CFBS_2674 or caba:SBC2_30110 or asd:AS9A_3620 | -
rxn34716_c: Enoyl-[Acyl-Carrier-Protein] Reductase (Nadph) (N-C4:0) | NADPH + 2 H+ + But-2-enoyl-[acyl-carrier protein] <=> NADP + Butyryl-ACP | cytosol | 1.3.1.10 | caba:SBC2_30110 | -
rxn31325_c: Fatty-Acid Synthase | D-3-Hydroxydodecanoyl-[acp] <=> (2E)-Dodecenoyl-[acp] + H2O | cytosol | 2.3.1.85, 2.3.1.86, 4.2.1.58 | ote:Oter_4016 or mtur:CFBS_2674 or asd:AS9A_3620 | -
rxn25749_c: Trans Dodec-2-Enoyl-[Acp] Reductase | NAD + Dodecanoyl-ACP <=> NADH + 2 H+ + (2E)-Dodecenoyl-[acp] | cytosol | 1.3.1.9, 2.3.1.86 | mtur:CFBS_2674 or caba:SBC2_30110 or asd:AS9A_3620 | -
rxn34710_c: Enoyl-[Acyl-Carrier-Protein] Reductase (Nadph) (N-C12:0) | NADPH + 2 H+ + (2E)-Dodecenoyl-[acp] <=> NADP + Dodecanoyl-ACP | cytosol | 1.3.1.10, 1.3.1.39, 2.3.1.85 | caba:SBC2_30110 | -
rxn31326_c: Fatty-Acid Synthase | HMA <=> (2E)-Tetradecenoyl-[acp] + H2O | cytosol | 2.3.1.85, 2.3.1.86, 4.2.1.59 | ote:Oter_4016 or mtur:CFBS_2674 or asd:AS9A_3620 | -
rxn31275_c: C-acyltransferase(decarboxylating, oxoacyl- and enoyl-reducing) | NAD + Myristoyl-ACP <=> NADH + 2 H+ + (2E)-Tetradecenoyl-[acp] | cytosol | 1.3.1.9, 2.3.1.86 | mtur:CFBS_2674 or caba:SBC2_30110 or asd:AS9A_3620 | -
rxn30116_c: C-acyltransferase(decarboxylating, oxoacyl- and enoyl-reducing and | NADP + Myristoyl-ACP <=> NADPH + 2 H+ + (2E)-Tetradecenoyl-[acp] | cytosol | 1.3.1.10, 2.3.1.85 | caba:SBC2_30110 | -
rxn31327_c: Fatty-Acid Synthase | 2 H+ + R-3-hydroxypalmitoyl-acyl-carrierprotein- <=> (2E)-Hexadecenoyl-[acp] + H2O | cytosol | 2.3.1.85, 2.3.1.86, 4.2.1.61 | ote:Oter_4016 or mtur:CFBS_2674 or asd:AS9A_3620 | -
rxn31277_c: 2enoyl-acp reductase (c16:0) | NAD + hexadecanoyl-acp <=> NADH + H+ + (2E)-Hexadecenoyl-[acp] | cytosol | 1.3.1.9, 2.3.1.86 | mtur:CFBS_2674 or caba:SBC2_30110 or asd:AS9A_3620 | -
rxn31887_c: Hexadecanoyl-[Acyl-Carrier Protein:Malonyl-Coa | NADPH + H+ + (2E)-Hexadecenoyl-[acp] <=> NADP + hexadecanoyl-acp | cytosol | 1.3.1.10, 2.3.1.85 | caba:SBC2_30110 | -
rxn38011_c: ACCOACr | ATP + Acetyl-CoA + H2CO3 => ADP + Phosphate + H+ + Malonyl-CoA | cytosol | 6.4.1.2 | mtu:Rv2501c or arf:AR1Y2_3239 or mte:CCDC5079_2084 or ara:Arad_7497 | -

Genes: cthm:CFE_0983, mtu:Rv0769, sclf:BB341_01470, dwd:DSCW_59060, mtu:Rv0242c, mtur:CFBS_2674, asd:AS9A_3620, amd:AMED_4941, cohn:KCTCHS21_61360, brw:GOP56_10450, dwd:DSCW_59070, sma:SAVERM_7259, zpr:ZPR_2616, mtu:Rv1350, fre:Franean1_2941, pus:CKA81_12605, pset:THL1_3625, nno:NONO_c38320, mtv:RVBD_1550, bli:BL01325, kal:KALB_7698, mpa:MAP_3601, mva:Mvan_0943, mtue:J114_08320, mtv:RVBD_0214, mte:CCDC5079_2023, ote:Oter_4016, msm:MSMEG_1204, mtuc:J113_02880, pfla:Pflav_056890, caba:SBC2_30110, mtu:Rv2243, mtu:Rv0649, mtu:Rv2501c, arf:AR1Y2_3239, mte:CCDC5079_2084, ara:Arad_7497, taz:TREAZ_2032, ral:Rumal_2801